Glucosinolate biosynthesis in Haemophilus influenzae R2866
Subsystem of 262728.6 (emmamglass/PATHGENN), a genome-scale metabolic model of Haemophilus influenzae R2866. It holds 6 reactions and 1 gene.
The model file names no subsystems; reactions are grouped by the subsystem or pathway that their identifiers have in BiGG, VMH, KEGG or MetaCyc, so a group may be only a fragment of its pathway.
Identifiers like hiz:R2866_1395 are KEGG genes, often of other species, which seem to stand in for this genome's matching genes.

1. 2-(2'-methylthio)ethylmalate hydroxymutase, EC 5.4.4.-
   2-(2'-Methylthio)ethylmalate <=> 3-(2'-Methylthio)ethylmalate  (cytosol)
   Genes: hiz:R2866_1395

2. 2-(3'-methylthio)heptylmalate hydroxymutase, EC 5.4.4.-
   2-(7'-Methylthio)heptylmalate <=> 3-(7'-Methylthio)heptylmalate  (cytosol)
   Genes: hiz:R2866_1395

3. 2-(3'-methylthio)butylmalate hydroxymutase, EC 5.4.4.-
   2-(4'-Methylthio)butylmalate <=> 3-(4'-Methylthio)butylmalate  (cytosol)
   Genes: hiz:R2866_1395

4. 2-(3'-methylthio)pentylmalate hydroxymutase, EC 5.4.4.-
   2-(5'-Methylthio)pentylmalate <=> 3-(5'-Methylthio)pentylmalate  (cytosol)
   Genes: hiz:R2866_1395

5. 2-(3'-methylthio)hexylmalate hydroxymutase, EC 5.4.4.-
   2-(6'-Methylthio)hexylmalate <=> 3-(6'-Methylthio)hexylmalate  (cytosol)
   Genes: hiz:R2866_1395

6. 2-(3'-methylthio)propylmalate hydroxymutase, EC 5.4.4.-
   2-(3'-Methylthio)propylmalate <=> 3-(3'-Methylthio)propylmalate  (cytosol)
   Genes: hiz:R2866_1395